One subsystem of S13_minglc_871_04-11-2021 (andreas-wagner-uzh/community-assembly-2022), a genome-scale metabolic model of an organism or community that the file does not name: 9 reactions.
The model file names no subsystems; reactions are grouped by the subsystem or pathway that their identifiers have in BiGG, VMH, KEGG or MetaCyc, so a group may be only a fragment of its pathway.

1. Oxalate:CoA ligase (AMP-forming)
   ATP + CoA + oxa → PPi + AMP + oxalcoa  (cytosol)

2. Succinyl-CoA:oxalate CoA-transferase
   Succinyl-CoA + oxa ⇌ Succinate + oxalcoa  (cytosol)

3. Oxalyl-CoA carboxy-lyase
   oxalcoa → CO2 + forcoa  (cytosol)

4. rxn02243
   Dihydroxyfumarate ⇌ Oxaloglycolate  (cytosol)

5. Dihydroxyfumarate carboxy-lyase
   Dihydroxyfumarate → CO2 + 2h3oppan  (cytosol)

6. Glycol:NAD+ oxidoreductase
   NAD + 1,2-Ethanediol ⇌ NADH + H+ + gcald  (cytosol)

7. (R)-3-Hydroxybutanoyl-CoA:NADP+ oxidoreductase
   NADP + (R)-3-Hydroxybutanoyl-CoA ⇌ NADPH + H+ + aacoa  (cytosol)

8. D-Glycerate:NADP+ oxidoreductase (carboxylating)
   NADP + CO2 + glyc-R → NADPH + H+ + Oxaloglycolate  (cytosol)

9. (3R)-3-Hydroxybutanoyl-CoA hydro-lyase
   (R)-3-Hydroxybutanoyl-CoA ⇌ H2O + b2coa  (cytosol)

Subsystem: Glyoxylate and dicarboxylate metabolism